One subsystem of blankName (saracardoso/Metabolic_Models), a genome-scale metabolic model of Homo sapiens: 47 reactions and 53 genes.

1. MAR04111, EC 1.1.1.42
   H+ + oxalosuccinate → AKG + CO2  (cytosol)
   Genes: IDH1 or IDH2
   Evidence: PMID 16489927, 9866202

2. MAR04112, EC 1.1.1.42
   H+ + oxalosuccinate → AKG + CO2  (mitochondria)
   Genes: IDH1 or IDH2
   Evidence: PMID 16489927, 9866202

3. MAR04209, EC 1.2.4.2
   AKG + H+ + thiamin-PP → 3-carboxy-1-hydroxypropyl-ThPP + CO2  (mitochondria)
   Genes: OGDH or DHTKD1 or OGDHL
   Evidence: PMID 10676873, 3207422

4. MAR06413, EC 1.2.4.2
   3-carboxy-1-hydroxypropyl-ThPP + lipoamide → S-succinyldihydrolipoamide + thiamin-PP  (mitochondria)
   Genes: OGDH or DHTKD1 or OGDHL
   Evidence: PMID 10676873

5. MAR06414, EC 2.3.1.61
   CoA + S-succinyldihydrolipoamide ⇌ dihydrolipoamide + succinyl-CoA  (mitochondria)
   Genes: DLST
   Evidence: PMID 8076640, 9620315

6. MAR03787, EC 2.8.3.5
   acetoacetate + succinyl-CoA → acetoacetyl-CoA + succinate  (mitochondria)
   Genes: OXCT1 or OXCT2
   Evidence: PMID 8751852 Closed in the default model.

7. MAR04147, EC 6.2.1.4
   CoA + GTP + succinate ⇌ GDP + Pi + succinyl-CoA  (mitochondria)
   Genes: (SUCLG1 and SUCLG2) or (SUCLA2 and SUCLG1)
   Evidence: PMID 2943604, 3422742, 3956747, 9765291

8. MAR04152, EC 6.2.1.5
   ADP + Pi + succinyl-CoA ⇌ ATP + CoA + succinate  (mitochondria)
   Genes: (SUCLG1 and SUCLG2) or (SUCLA2 and SUCLG1)
   Evidence: PMID 2943604, 3956747, 9765291

9. MAR04652, EC 1.3.5.1
   fumarate + ubiquinol ⇌ succinate + ubiquinone  (mitochondria)
   Genes: SDHA and SDHB and SDHC and SDHD
   Evidence: PMID 2843227

10. MAR08743, EC 1.3.5.1
   FADH2 + fumarate ⇌ FAD + succinate  (mitochondria)
   Genes: SDHA and SDHB and SDHC and SDHD

11. MAR05297, EC 1.2.4.2
   AKG + CoA + NAD+ → CO2 + NADH + succinyl-CoA  (mitochondria)
   Genes: DLD and OGDH and DLST
   Evidence: PMID 18004749, 18206986, 3207422

12. MAR06411, EC 1.2.4.2
   AKG + H+ + lipoamide → CO2 + S-succinyldihydrolipoamide  (mitochondria)
   Genes: OGDH or DHTKD1 or OGDHL
   Evidence: PMID 10676873

13. MAR04113, EC 1.1.1.42
   H+ + oxalosuccinate → AKG + CO2  (peroxisome)
   Genes: IDH1 or IDH2
   Evidence: PMID 16489927, 9866202

14. MAR04149, EC 2.3.3.8
   ATP + citrate + CoA → acetyl-CoA + ADP + OAA + Pi  (cytosol)
   Genes: ACLY
   Evidence: PMID 1371749, 7417478

15. MAR04139, EC 1.1.1.37
   H+ + NADH + OAA ⇌ malate + NAD+  (cytosol)
   Genes: MDH1 or MDH1B
   Evidence: PMID 6625603, 7305925

16. MAR04408, EC 4.2.1.2
   fumarate + H2O ⇌ malate  (cytosol)
   Genes: FH
   Evidence: PMID 7287666

17. MAR04410, EC 4.2.1.2
   fumarate + H2O ⇌ malate  (mitochondria)
   Genes: FH
   Evidence: PMID 7287666

18. MAR04141, EC 1.1.1.37
   H+ + NADH + OAA ⇌ malate + NAD+  (mitochondria)
   Genes: MDH2
   Evidence: PMID 6625603, 7305925

19. MAR04454, EC 4.2.1.3
   citrate ⇌ isocitrate  (cytosol)
   Genes: ACO1 or IREB2
   Evidence: PMID 15263083, 16511074

20. MAR00710, EC 1.1.1.42
   isocitrate + NADP+ → AKG + CO2 + NADPH  (cytosol)
   Genes: IDH1 or IDH2
   Evidence: PMID 10521434, 15173171

21. MAR04585, EC 1.1.1.42
   H+ + NADPH + oxalosuccinate ⇌ isocitrate + NADP+  (cytosol)
   Genes: IDH1 or IDH2
   Evidence: PMID 10521434, 16489927, 9866202

22. MAR04458, EC 4.2.1.3
   cis-aconitate + H2O → citrate  (mitochondria)
   Genes: ACO2 or ACO1
   Evidence: PMID 15263083, 16511074 Closed in the default model.

23. MAR04145, EC 2.3.3.1, 2.3.3.3
   citrate + CoA + H+ ⇌ acetyl-CoA + H2O + OAA  (mitochondria)
   Genes: CS
   Evidence: PMID 12549038

24. MAR04456, EC 4.2.1.3
   citrate → isocitrate  (mitochondria)
   Genes: ACO2 or ACO1
   Evidence: PMID 15263083, 16511074 Closed in the default model.

25. MAR03957, EC 1.1.1.41
   isocitrate + NAD+ → AKG + CO2 + NADH  (mitochondria)
   Genes: IDH3G or IDH3B or IDH3A

26. MAR03958, EC 1.1.1.42
   isocitrate + NADP+ → AKG + CO2 + NADPH  (mitochondria)
   Genes: IDH1 or IDH2

27. MAR04586, EC 1.1.1.42
   H+ + NADPH + oxalosuccinate ⇌ isocitrate + NADP+  (mitochondria)
   Genes: IDH1 or IDH2
   Evidence: PMID 10521434, 16489927, 9866202

28. MAR04588, EC 1.1.1.42
   H+ + NADH + oxalosuccinate ⇌ isocitrate + NAD+  (mitochondria)
   Genes: IDH1 or IDH2
   Evidence: PMID 10521434, 16489927, 18484410, 9866202

29. MAR05294, EC 4.1.-.-
   citrate → acetate + OAA  (mitochondria)
   Genes: CLYBL
   Evidence: PMID 11741334 Closed in the default model.

30. MAR04465, EC 1.1.1.79, 1.1.1.81
   H+ + hydroxypyruvate + NADPH → glycerate + NADP+  (cytosol)
   Genes: GRHPR
   Evidence: PMID 2689175, 4835376, 8120891, 9463747

31. MAR08781
   ATP + glycerate → 2-phospho-D-glycerate + ADP + H+  (cytosol) Closed in the default model.

32. MAR04587, EC 1.1.1.42
   H+ + NADPH + oxalosuccinate ⇌ isocitrate + NADP+  (peroxisome)
   Genes: IDH1 or IDH2
   Evidence: PMID 10521434, 16489927, 9866202

33. MAR04589, EC 4.2.1.3
   cis-aconitate + H2O → isocitrate  (mitochondria)
   Genes: ACO2 or ACO1
   Evidence: PMID 15263083, 16511074 Closed in the default model.

34. MAR07706, EC 1.1.3.15
   glycolate + O2 → glyoxalate + H2O2  (peroxisome)
   Genes: HAO1 or HAO2 Closed in the default model.

35. MAR07704, EC 1.1.3.15
   glyoxalate + H2O + O2 → H+ + H2O2 + oxalate  (peroxisome)
   Genes: HAO1 or HAO2 Closed in the default model.

36. MAR08772, EC 2.7.1.3
   ATP + D-xylulose → ADP + D-xylulose-1-phosphate + H+  (cytosol)
   Genes: KHK

37. MAR08773, EC 4.1.2.13
   D-xylulose-1-phosphate ⇌ DHAP + glycolaldehyde  (cytosol)
   Genes: ALDOC or ALDOB or ALDOA or LOC112694756

38. MAR08775, EC 1.2.1.4, 1.2.1.5
   glycolaldehyde + H2O + NAD+ → glycolate + 2 H+ + NADH  (cytosol)
   Genes: ALDH3B1 or ALDH3A2 or ALDH3A1 or ALDH3B2 or ALDH9A1 or ALDH7A1 or ALDH1A3

39. MAR08774
   H+ + hydroxypyruvate → CO2 + glycolaldehyde  (cytosol) Closed in the default model.

40. MAR08777
   H+ + hydroxypyruvate → CO2 + glycolaldehyde  (mitochondria) Closed in the default model.

41. MAR08778, EC 1.2.1.3
   glycolaldehyde + H2O + NAD+ → glycolate + 2 H+ + NADH  (mitochondria)
   Genes: ALDH3A2 or ALDH2 or ALDH1B1 or ALDH9A1 or ALDH7A1 Closed in the default model.

42. MAR08779
   glyoxalate + H+ + NADPH → glycolate + NADP+  (mitochondria)
   Genes: GRHPR

43. MAR08780, EC 1.1.1.27
   glyoxalate + H2O + NAD+ → 2 H+ + NADH + oxalate  (cytosol)
   Genes: LDHB or UEVLD or LDHC or LDHAL6A or LDHD or LDHAL6B

44. MAR08782, EC 1.1.1.79, 1.1.1.81
   H+ + hydroxypyruvate + NADH → glycerate + NAD+  (cytosol)
   Genes: GRHPR

45. Hydroxypyruvate Reductase (NADH), EC 1.1.1.27
   3 H+ + 2 hydroxypyruvate + NADH → NAD+ + 2 (S)-Glycerate  (cytosol)
   Genes: (LDHB and LDHA) or LDHB or LDHA or LDHC or LDHAL6A or LDHD or LDHAL6B
   Evidence: PMID 14635115, 5635456

46. Malate Dehydrogenase, Peroxisomal
   NAD+ + malate ⇌ H+ + NADH + OAA  (peroxisome)
   Evidence: PMID 17173541

47. Citrate Lyase, EC 4.1.3.6
   citrate → acetate + OAA  (cytosol)
   Genes: CLYBL
   Evidence: PMID 11741334 Closed in the default model.

Genes: IDH1, IDH2, OXCT1, OXCT2, IDH3G, IDH3B, IDH3A, MDH1, MDH1B, MDH2, CS, SUCLG1, SUCLG2, SUCLA2, ACLY, OGDH, DHTKD1, OGDHL, FH, ACO1, IREB2, ACO2, GRHPR, SDHA, SDHB, SDHC, SDHD, CLYBL, DLD, DLST, HAO1, HAO2, KHK, ALDOC, ALDOB, ALDOA, LOC112694756, ALDH3B1, ALDH3A2, ALDH3A1, ALDH3B2, ALDH9A1, ALDH7A1, ALDH1A3, ALDH2, ALDH1B1, LDHB, UEVLD, LDHC, LDHAL6A, LDHD, LDHAL6B, LDHA

Subsystem: Tricarboxylic acid cycle and glyoxylate/dicarboxylate metabolism